AGORA2 Enterobacter cloacae subsp cloacae ENHKU01: Miscellaneous
Organism: Enterobacter cloacae subsp cloacae ENHKU01
16 reactions and 35 genes.

1. ADP:alpha-D-aldose-1-phosphate adenylyltransferase
   ADP + beta-L-Aldose 1-phosphate <=> ADP-aldose + phosphate  (cytosol)
   Genes: WP_014885033.1

2. Amide hydrolase
   Amide + H2O <=> R total + Ammonium  (cytosol)
   Genes: WP_014885690.1 or ECENHK_RS21890

3. cyclic 2,3-diphosphoglycerate synthase
   2,3-bisphosphonato-D-glycerate(5-) + ATP + H+ <=> ADP + Cyclic 2,3-bisphospho-D-glycerate + phosphate  (cytosol)
   Genes: WP_006811766.1 or ECENHK_RS17900

4. D-Glyceraldehyde 3-phosphate phosphatase
   L-arginine + Glyceraldehyde 3-phosphate <=> H+ + L-N2-(2-Carboxyethyl)arginine + phosphate  (cytosol)
   Genes: WP_014885385.1 or ECENHK_RS19875

5. Carboxylic Acid Dissociation, EC 4.2.1.1
   CO2 + H2O <=> H+ + Bicarbonate  (cytosol)
   Genes: (ECENHK_RS20255 or ECENHK_RS09665 or WP_014885444.1 or ECENHK_RS04185 or WP_014883545.1) or (WP_014882879.1 or WP_014884448.1 or WP_014882586.1)

6. Peptidylproline Cis-Trans-Isomerase, EC 5.2.1.8
   Peptidylproline-(Omega=0) <=> Peptidylproline-(Omega=180)  (cytosol)
   Genes: WP_014885491.1 or WP_014882776.1

7. Aminoacyl-tRNA Aminoacylhydrolase, EC 3.1.1.29
   N-Substituted-Aminoacyl-tRNA + H2O => N-Substituted-Amino-Acid + tRNA  (cytosol)
   Genes: ECENHK_RS21570

8. 2-Oxo-acid carboxy-lyase
   2-Oxocarboxylate + H+ <=> Aldehyde + CO2  (cytosol)
   Genes: ECENHK_RS16080

9. primary_alcohol:NAD+ oxidoreductase
   Primary alcohol + NAD+ <=> Aldehyde + H+ + NADH  (cytosol)
   Genes: ECENHK_RS12965 or ECENHK_RS00260 or ECENHK_RS06020 or ECENHK_RS20010 or WP_014885407.1 or WP_014884055.1 or ECENHK_RS11595 or WP_014882909.1

10. alcohol:NAD+ oxidoreductase
   2-Hydroxymethylnaphthalene + NAD+ <=> 2-Naphthaldehyde + H+ + NADH  (cytosol)
   Genes: ECENHK_RS12965 or ECENHK_RS00260 or ECENHK_RS06020 or ECENHK_RS20010 or WP_014882909.1 or WP_014884055.1 or ECENHK_RS11595 or WP_014885407.1

11. alcohol:NAD+ oxidoreductase
   1-Hydroxymethylnaphthalene + NAD+ <=> 1-Naphthaldehyde + H+ + NADH  (cytosol)
   Genes: ECENHK_RS06020 or ECENHK_RS20010 or WP_014885407.1 or WP_014882909.1 or ECENHK_RS11595 or WP_014884055.1 or ECENHK_RS12965 or ECENHK_RS00260

12. Orthophosphoric-monoester phosphohydrolase (alkaline optimum)
   H2O + Phosphate monoester <=> H+ + alcohol + phosphate  (cytosol)
   Genes: WP_014883125.1 or WP_014881907.1

13. NAD+:peptide-diphthamide N-(ADP-D-ribosyl)transferase
   NAD+ + Peptide diphthamide <=> H+ + Nicotinamide + Peptide N-(ADP-D-ribosyl)diphthamide  (cytosol)
   Genes: WP_014882456.1 or ECENHK_RS03450

14. [Acetyl-CoA carboxylase] phosphate phosphohydrolase
   [Acetyl-CoA carboxylase] phosphate + H2O <=> [Acetyl-CoA carboxylase] + H+ + phosphate  (cytosol)
   Genes: WP_014884509.1

15. Peroxidase (Multiple Substrates), EC 1.11.1.21, 1.11.1.6, 1.11.1.7
   Hydrogen peroxide + methanol => formaldehyde + 2 H2O  (cytosol)
   Genes: (ECENHK_RS21915 or ECENHK_RS09280) or (WP_014883320.1 or ECENHK_RS21915)

16. Secondary_alcohol:NAD+ oxidoreductase
   Secondary alcohol + NAD+ <=> H+ + Ketone + NADH  (cytosol)
   Genes: ECENHK_RS06020 or ECENHK_RS20010 or WP_014885407.1 or WP_014882909.1 or ECENHK_RS11595 or WP_014884055.1 or ECENHK_RS12965 or ECENHK_RS00260